Alcanivorax-pacificus (paromita98/RECONSTRUCTION-OF-GENOME-SCALE-METABOLIC-MODEL): mevalonate pathway III (archaea)
Organism: Isoalcanivorax pacificus
5 reactions and 6 genes.

- 2 Acetyl-CoA ⇌ CoA + Acetoacetyl-CoA in the cytosol. Acetyl-CoA:acetyl-CoA C-acetyltransferase (EC 2.3.1.16, 2.3.1.9), encoded by NZ_CP004387_1_1227813_1226635 or NZ_CP004387_1_124381_123227 or NZ_CP004387_1_2464386_2463169 or NZ_CP004387_1_2850928_2852100 or NZ_CP004387_1_2972515_2971325. KEGG R00238; MetaNetX MNXR95194.
- Isopentenyldiphosphate ⇌ DMAPP in the cytosol. Isopentenyl-diphosphate delta3-delta2-isomerase (EC 5.3.3.2), no gene assigned. KEGG R01123; MetaNetX MNXR100796.
- Acetyl-CoA + Butyryl-CoA ⇌ CoA + 3-Oxohexanoyl-CoA in the cytosol. butanoyl-CoA:acetyl-CoA C-butanoyltransferase (EC 2.3.1.16), no gene assigned. KEGG R01177; MetaNetX MNXR95196.
- 2 H+ + 2 NADPH + HMG-CoA → 2 NADP + CoA + Mevalonic acid in the cytosol. (R)-Mevalonate:NADP+ oxidoreductase (CoA acylating) (EC 1.1.1.34), encoded by NZ_CP004387_1_129575_130849. KEGG R02082; MetaNetX MNXR107304.
- Isopentenyl phosphate ⇌ DMAP in the cytosol. Isopentenyl phosphate isomerase (EC 5.3.3.2), no gene assigned.